AGORA 1.03 Ruminococcus albus 7 = DSM 20455: Histidine metabolism
Organism: Ruminococcus albus 7 = DSM 20455
13 reactions and 16 genes.

reaction | equation | compartment | EC | gene rule | PMID
ATPPRT: ATP phosphoribosyltransferase | ATP + 5-Phospho-alpha-D-ribose 1-diphosphate → Diphosphate + 1-(5-Phosphoribosyl)-ATP | cytosol | 2.4.2.17 | 697329.5.peg.1627 or 697329.5.peg.2142 or 697329.5.peg.2143 | -
PRATPP: phosphoribosyl-ATP pyrophosphatase | H2O + 1-(5-Phosphoribosyl)-ATP → H+ + Diphosphate + 1-(5-Phosphoribosyl)-AMP | cytosol | 3.6.1.31 | g.242552.CDS.2740 and (g.242552.CDS.2740 or g.242552.CDS.2956) | -
PRAMPC: phosphoribosyl-AMP cyclohydrolase | H2O + 1-(5-Phosphoribosyl)-AMP → 1-(5-Phosphoribosyl)-5-[(5-phosphoribosylamino)methylideneamino]imidazole-4-carboxamide | cytosol | 3.5.4.19 | (g.242552.CDS.2956 or g.242552.CDS.2740) and g.242552.CDS.2740 | -
PRMICI: 1-(5-phosphoribosyl)-5-[(5-phosphoribosylamino)methylideneamino)imidazole-4-carboxamide isomerase | 1-(5-Phosphoribosyl)-5-[(5-phosphoribosylamino)methylideneamino]imidazole-4-carboxamide ⇌ 5-[(5-phospho-1-deoxyribulos-1-ylamino)methylideneamino]-1-(5-phosphoribosyl)imidazole-4-carboxamide | cytosol | 5.3.1.16 | g.242552.CDS.245 | -
IG3PS: Imidazole-glycerol-3-phosphate synthase | L-glutamine + 5-[(5-phospho-1-deoxyribulos-1-ylamino)methylideneamino]-1-(5-phosphoribosyl)imidazole-4-carboxamide → 5-Amino-1-(5-Phospho-D-ribosyl)imidazole-4-carboxamide + D-erythro-1-(Imidazol-4-yl)glycerol 3-phosphate + L-glutamate(1-) + H+ | cytosol | 2.4.2.-, 4.1.3.-, 4.3.2. | 697329.5.peg.2137 | -
IGPDH: imidazoleglycerol-phosphate dehydratase | D-erythro-1-(Imidazol-4-yl)glycerol 3-phosphate → H2O + 3-(Imidazol-4-yl)-2-oxopropyl phosphate | cytosol | 4.2.1.19 | 697329.5.peg.2138 | -
HSTPTr: Histidinol-phosphate aminotransferase (EC 2.6.1.9) | 2-Oxoglutarate + L-Histidinol phosphate ⇌ L-glutamate(1-) + 3-(Imidazol-4-yl)-2-oxopropyl phosphate | cytosol | 2.6.1.9 | 697329.5.peg.1156 | -
NFORGLUAH: Nforglu[c] amidohydrolase | H2O + N-Formyl-L-glutamate ⇌ Formate + L-glutamate(1-) | cytosol | 3.5.1.68 | g.242552.CDS.3397 | -
FGLU: formimidoylglutamase | N-Formimidoyl-L-glutamate + H2O + H+ → Formamide + L-glutamate(1-) | cytosol | 3.5.3.8 | g.242552.CDS.104 | -
HISTP: histidinol-phosphatase | H2O + L-Histidinol phosphate → L-Histidinol + phosphate | cytosol | 3.1.3.15 | 697329.5.peg.2800 | -
HISTD: histidinol dehydrogenase | H2O + L-Histidinol + 2 NAD+ → 3 H+ + L-histidine + 2 NADH | cytosol | 1.1.1.23 | 697329.5.peg.2129 or 697329.5.peg.2130 or 697329.5.peg.2141 | -
HISTDOX: L-histidinol:NAD+ oxidoreductase | L-Histidinol + NAD+ ⇌ H+ + L-Histidinal + NADH | cytosol | - | g.242552.CDS.2163 or g.242552.CDS.2163 | -
HISTLOX: L-histidinal:NAD+ oxidoreductase | H2O + L-Histidinal + NAD+ → 2 H+ + L-histidine + NADH | cytosol | - | g.242552.CDS.2163 or g.242552.CDS.2163 | -

Genes: 697329.5.peg.1627, 697329.5.peg.2142, 697329.5.peg.2143, g.242552.CDS.104, 697329.5.peg.2129, 697329.5.peg.2130, 697329.5.peg.2141, g.242552.CDS.2163, 697329.5.peg.2800, 697329.5.peg.1156, 697329.5.peg.2137, 697329.5.peg.2138, g.242552.CDS.3397, g.242552.CDS.2956, g.242552.CDS.2740, g.242552.CDS.245